Biosynthesis of cofactors - Tumebacillus avium (part 2 of 2)
KEGG pathway tum01240
Organism: Tumebacillus avium (Prokaryotes > Bacteria > Bacilli > Tumebacillus)
Genes are placed on KEGG's reference pathway by orthology. The organism may not use every step.

## Cobalamin biosynthesis, cobyrinate a,c-diamide => cobalamin (module M00122, partly present)
(5) Adenosyl cobinamide phosphate => Adenosine-GDP-cobinamide. Adenosyl cobinamide phosphate + GTP <=> Adenosine-GDP-cobinamide + Diphosphate (R05222, EC 2.7.7.62). Catalysed by adenosylcobinamide kinase / adenosylcobinamide-phosphate guanylyltransferase: CBW65_11140.
(6) New starting compound: Dimethylbenzimidazole => N1-(5-Phospho-alpha-D-ribosyl)-5,6-dimethylbenzimidazole. Nicotinate D-ribonucleotide + Dimethylbenzimidazole <=> Nicotinate + N1-(5-Phospho-alpha-D-ribosyl)-5,6-dimethylbenzimidazole + H+ (R04148, EC 2.4.2.21). Catalysed by nicotinate-nucleotide--dimethylbenzimidazole phosphoribosyltransferase: CBW65_11080.
(7) N1-(5-Phospho-alpha-D-ribosyl)-5,6-dimethylbenzimidazole => alpha-Ribazole. Reaction R04594. No gene is listed for this step.
(8) Adenosine-GDP-cobinamide + alpha-Ribazole => Cobamide coenzyme. Cobamide coenzyme + GMP <=> Adenosine-GDP-cobinamide + alpha-Ribazole (R05223, EC 2.7.8.26). Catalysed by adenosylcobinamide-GDP ribazoletransferase: CBW65_11145.

## Pimeloyl-ACP biosynthesis, BioC-BioH pathway, malonyl-ACP => pimeloyl-ACP (module M00572, partly present)
(1) Malonyl-[acyl-carrier protein] => Malonyl-[acp] methyl ester. Reaction R09543. No gene is listed for this step.
(2) Malonyl-[acp] methyl ester => 3-Ketoglutaryl-[acp] methyl ester. Malonyl-[acp] methyl ester + Malonyl-[acyl-carrier protein] <=> 3-Ketoglutaryl-[acp] methyl ester + CO2 + Acyl-carrier protein (R10115, EC 2.3.1.179). Catalysed by 3-oxoacyl-[acyl-carrier-protein] synthase II: CBW65_04650.
(3) 3-Ketoglutaryl-[acp] methyl ester => 3-Hydroxyglutaryl-[acp] methyl ester. 3-Ketoglutaryl-[acp] methyl ester + NADPH + H+ <=> 3-Hydroxyglutaryl-[acp] methyl ester + NADP+ (R10116, EC 1.1.1.100). Catalysed by 3-oxoacyl-[acyl-carrier protein] reductase: CBW65_04655, CBW65_06500, CBW65_09360, CBW65_15575, CBW65_16620, CBW65_19345, CBW65_23915.
(4) 3-Hydroxyglutaryl-[acp] methyl ester => Enoylglutaryl-[acp] methyl ester. 3-Hydroxyglutaryl-[acp] methyl ester <=> Enoylglutaryl-[acp] methyl ester + H2O (R10117, EC 4.2.1.59). Catalysed by 3-hydroxyacyl-[acyl-carrier-protein] dehydratase: CBW65_04660, CBW65_05030.
(5) Enoylglutaryl-[acp] methyl ester => Glutaryl-[acp] methyl ester. Enoylglutaryl-[acp] methyl ester + NADPH + H+ <=> Glutaryl-[acp] methyl ester + NADP+ (R10118, EC 1.3.1.10). Catalysed by enoyl-[acyl-carrier protein] reductase I: CBW65_01185.
(6) Glutaryl-[acp] methyl ester => 3-Ketopimeloyl-[acp] methyl ester. Glutaryl-[acp] methyl ester + Malonyl-[acyl-carrier protein] <=> 3-Ketopimeloyl-[acp] methyl ester + CO2 + Acyl-carrier protein (R10119, EC 2.3.1.179). Catalysed by 3-oxoacyl-[acyl-carrier-protein] synthase II: CBW65_04650.
(7) 3-Ketopimeloyl-[acp] methyl ester => 3-Hydroxypimeloyl-[acp] methyl ester. 3-Ketopimeloyl-[acp] methyl ester + NADPH + H+ <=> 3-Hydroxypimeloyl-[acp] methyl ester + NADP+ (R10120, EC 1.1.1.100). Catalysed by 3-oxoacyl-[acyl-carrier protein] reductase: CBW65_04655, CBW65_06500, CBW65_09360, CBW65_15575, CBW65_16620, CBW65_19345, CBW65_23915.
(8) 3-Hydroxypimeloyl-[acp] methyl ester => Enoylpimeloyl-[acp] methyl ester. 3-Hydroxypimeloyl-[acp] methyl ester <=> Enoylpimeloyl-[acp] methyl ester + H2O (R10121, EC 4.2.1.59). Catalysed by 3-hydroxyacyl-[acyl-carrier-protein] dehydratase: CBW65_04660, CBW65_05030.
(9) Enoylpimeloyl-[acp] methyl ester => Pimeloyl-[acyl-carrier protein] methyl ester. Enoylpimeloyl-[acp] methyl ester + NADPH + H+ <=> Pimeloyl-[acyl-carrier protein] methyl ester + NADP+ (R10122, EC 1.3.1.10). Catalysed by enoyl-[acyl-carrier protein] reductase I: CBW65_01185.
(10) Pimeloyl-[acyl-carrier protein] methyl ester => Pimeloyl-[acyl-carrier protein]. Reaction R09725. No gene is listed for this step.

## De novo pyrimidine biosynthesis, glutamine (+ PRPP) => UMP (module M00051, partly present)
(1) L-Glutamine => Carbamoyl phosphate. 2 ATP + L-Glutamine + HCO3- + H2O <=> 2 ADP + Orthophosphate + L-Glutamate + Carbamoyl phosphate (R00575, EC 6.3.5.5). Catalysed by carbamoyl-phosphate synthase large subunit: CBW65_04550, CBW65_10480, CBW65_16260; carbamoyl-phosphate synthase small subunit: CBW65_10475, CBW65_16255.
(2) Carbamoyl phosphate => N-Carbamoyl-L-aspartate. Carbamoyl phosphate + L-Aspartate <=> Orthophosphate + N-Carbamoyl-L-aspartate (R01397, EC 2.1.3.2). Catalysed by aspartate carbamoyltransferase catalytic subunit: CBW65_16245.
(3) N-Carbamoyl-L-aspartate => (S)-Dihydroorotate. (S)-Dihydroorotate + H2O <=> N-Carbamoyl-L-aspartate (R01993, EC 3.5.2.3). Catalysed by dihydroorotase: CBW65_16250.
(4) (S)-Dihydroorotate => Orotate. (S)-Dihydroorotate + Quinone <=> Orotate + Hydroquinone (R01868, EC 1.3.5.2). Catalysed by dihydroorotate dehydrogenase: CBW65_06195. Alternatively: (S)-Dihydroorotate + NAD+ <=> Orotate + H+ + NADH (R01869, EC 1.3.1.14). Catalysed by dihydroorotate dehydrogenase electron transfer subunit: CBW65_16265; dihydroorotate dehydrogenase (NAD+) catalytic subunit: CBW65_16270.
(5) Orotate + 5-Phospho-alpha-D-ribose 1-diphosphate => Orotidine 5'-phosphate. Orotidine 5'-phosphate + Diphosphate <=> Orotate + 5-Phospho-alpha-D-ribose 1-diphosphate (R01870, EC 2.4.2.10). Catalysed by orotate phosphoribosyltransferase: CBW65_16280.
(6) Orotidine 5'-phosphate => UMP. Orotidine 5'-phosphate <=> UMP + CO2 (R00965, EC 4.1.1.23). Catalysed by orotidine-5'-phosphate decarboxylase: CBW65_16275.

## Cobalamin biosynthesis, aerobic, uroporphyrinogen III => precorrin 2 => cobyrinate a,c-diamide (module M00925, partly present)
(1) Uroporphyrinogen III => Precorrin 2. Reaction R03194 (CBW65_02920, CBW65_11170), as in step 6 of module M00846.
(2) Precorrin 2 => Precorrin 3A. S-Adenosyl-L-methionine + Precorrin 2 <=> S-Adenosyl-L-homocysteine + Precorrin 3A + H+ (R03948, EC 2.1.1.130). Catalysed by precorrin-2/cobalt-factor-2 C20-methyltransferase: CBW65_11115.
(3) Precorrin 3A => Precorrin 3B. Reaction R05217. No gene is listed for this step.
(4) Precorrin 3B => Precorrin 4. Reaction R05180. No gene is listed for this step.
(5) Precorrin 4 => Precorrin 5. S-Adenosyl-L-methionine + Precorrin 4 <=> S-Adenosyl-L-homocysteine + Precorrin 5 (R05181, EC 2.1.1.133). Catalysed by precorrin-4/cobalt-precorrin-4 C11-methyltransferase: CBW65_11120.
(6) Precorrin 5 => Precorrin 6X. Reaction R05219. No gene is listed for this step.
(7) Precorrin 6X => Precorrin 6Y. Precorrin 6Y + NADP+ <=> Precorrin 6X + NADPH + H+ (R05150, EC 1.3.1.54). Catalysed by precorrin-6A/cobalt-precorrin-6A reductase: CBW65_11095.
(8) Precorrin 6Y => Precorrin 8X. 2 S-Adenosyl-L-methionine + Precorrin 6Y <=> 2 S-Adenosyl-L-homocysteine + Precorrin 8X + CO2 (R05149, EC 2.1.1.132). Catalysed by precorrin-6B C5,15-methyltransferase / cobalt-precorrin-6B C5,C15-methyltransferase: CBW65_11110.
(9) Precorrin 8X <=> Hydrogenobyrinate (R05177, EC 5.4.99.61). Catalysed by precorrin-8X/cobalt-precorrin-8 methylmutase: CBW65_11100.
(10) Hydrogenobyrinate => Hydrogenobyrinate a,c diamide. Hydrogenobyrinate + 2 L-Glutamine + 2 ATP + 2 H2O <=> Hydrogenobyrinate a,c diamide + 2 Orthophosphate + 2 L-Glutamate + 2 ADP (R05224, EC 6.3.5.9). Catalysed by cobyrinic acid a,c-diamide synthase: CBW65_11130.
(11) Hydrogenobyrinate a,c diamide => Cob(II)yrinate a,c diamide. Reaction R05227. No gene is listed for this step.

## NAD biosynthesis, tryptophan => quinolinate => NAD (module M00912, partly present)
(1) L-Tryptophan => L-Formylkynurenine. L-Tryptophan + Oxygen <=> L-Formylkynurenine (R00678, EC 1.13.11.11). Catalysed by tryptophan 2,3-dioxygenase: CBW65_17765.
(2) L-Formylkynurenine => L-Kynurenine. L-Formylkynurenine + H2O <=> Formate + L-Kynurenine (R01959, EC 3.5.1.9). Catalysed by arylformamidase: CBW65_05535.
(3) L-Kynurenine => 3-Hydroxy-L-kynurenine. Reaction R01960. No gene is listed for this step.
(4) 3-Hydroxy-L-kynurenine => 3-Hydroxyanthranilate. 3-Hydroxy-L-kynurenine + H2O <=> 3-Hydroxyanthranilate + L-Alanine (R02668, EC 3.7.1.3). Catalysed by kynureninase: CBW65_18810.
(5) 3-Hydroxyanthranilate => 2-Amino-3-carboxymuconate semialdehyde. Reaction R02665. No gene is listed for this step.
(6) 2-Amino-3-carboxymuconate semialdehyde => Quinolinate. Quinolinate + H2O <=> 2-Amino-3-carboxymuconate semialdehyde (R04293). Non-enzymatic.
(7) Quinolinate => Nicotinate D-ribonucleotide. Reaction R03348 (CBW65_05415), as in step 3 of module M00115.
(8) Nicotinate D-ribonucleotide => Deamino-NAD+. Reaction R03005 (CBW65_22850), as in step 4 of module M00115.
(9) Deamino-NAD+ => NAD+. Reaction R00189 (CBW65_22730), as in step 5 of module M00115.

## Thiamine biosynthesis, prokaryotes, AIR (+ DXP/glycine) => TMP/TPP (module M00895, partly present)
(1) Sulfur-carrier protein => Adenylyl-[sulfur-carrier protein]. Reaction R07459. No gene is listed for this step.
(2) Adenylyl-[sulfur-carrier protein] => Thiocarboxy-[sulfur-carrier protein]. [Enzyme]-S-sulfanylcysteine + Adenylyl-[sulfur-carrier protein] + Reduced acceptor <=> AMP + Thiocarboxy-[sulfur-carrier protein] + [Enzyme]-cysteine + Acceptor (R07461, EC 2.8.1.4). Catalysed by tRNA uracil 4-sulfurtransferase: CBW65_15130.
(3) New starting compound: Glycine => Iminoglycine. Glycine + Oxygen <=> Iminoglycine + Hydrogen peroxide (R07463, EC 1.4.3.19). Catalysed by glycine oxidase: CBW65_13595.
(4) 1-Deoxy-D-xylulose 5-phosphate + Iminoglycine + Thiocarboxy-[sulfur-carrier protein] => 2-[(2R,5Z)-2-Carboxy-4-methylthiazol-5(2H)-ylidene]ethyl phosphate. 1-Deoxy-D-xylulose 5-phosphate + Iminoglycine + Thiocarboxy-[sulfur-carrier protein] <=> 2-[(2R,5Z)-2-Carboxy-4-methylthiazol-5(2H)-ylidene]ethyl phosphate + Sulfur-carrier protein + 2 H2O (R10247, EC 2.8.1.10). Catalysed by thiazole synthase: CBW65_20710.
(5) 2-[(2R,5Z)-2-Carboxy-4-methylthiazol-5(2H)-ylidene]ethyl phosphate => 2-(2-Carboxy-4-methylthiazol-5-yl)ethyl phosphate. Reaction R09977. No gene is listed for this step.
(6) New starting compound: Aminoimidazole ribotide => 4-Amino-2-methyl-5-(phosphooxymethyl)pyrimidine. Reaction R03472. No gene is listed for this step.
(7) 4-Amino-2-methyl-5-(phosphooxymethyl)pyrimidine => 4-Amino-5-hydroxymethyl-2-methylpyrimidine diphosphate. ATP + 4-Amino-2-methyl-5-(phosphooxymethyl)pyrimidine <=> ADP + 4-Amino-5-hydroxymethyl-2-methylpyrimidine diphosphate (R04509, EC 2.7.4.7). Catalysed by hydroxymethylpyrimidine/phosphomethylpyrimidine kinase: CBW65_10945.
(8) 4-Amino-5-hydroxymethyl-2-methylpyrimidine diphosphate + 2-(2-Carboxy-4-methylthiazol-5-yl)ethyl phosphate => Thiamin monophosphate. 4-Amino-5-hydroxymethyl-2-methylpyrimidine diphosphate + 2-(2-Carboxy-4-methylthiazol-5-yl)ethyl phosphate <=> Thiamin monophosphate + Diphosphate + CO2 (R10712, EC 2.5.1.3). Catalysed by thiamine-phosphate pyrophosphorylase: CBW65_20720.
(9) Thiamin monophosphate => Thiamin diphosphate. ATP + Thiamin monophosphate <=> ADP + Thiamin diphosphate (R00617, EC 2.7.4.16). Catalysed by thiamine-monophosphate kinase: CBW65_10335.

## Menaquinone biosynthesis, futalosine pathway (module M00930, partly present)
(1) Chorismate => 3-[(1-Carboxyvinyl)oxy]benzoate. Chorismate <=> 3-[(1-Carboxyvinyl)oxy]benzoate + H2O (R10666, EC 4.2.1.151). Catalysed by chorismate dehydratase: CBW65_19805.
(2) 3-[(1-Carboxyvinyl)oxy]benzoate => 6-Amino-6-deoxyfutalosine. S-Adenosyl-L-methionine + 3-[(1-Carboxyvinyl)oxy]benzoate + H2O <=> 6-Amino-6-deoxyfutalosine + L-Methionine + HCO3- (R10667, EC 2.5.1.120). Catalysed by aminodeoxyfutalosine synthase: CBW65_19810.
(3) 6-Amino-6-deoxyfutalosine => Futalosine. Reaction R10695. No gene is listed for this step.
(4) Futalosine => Dehypoxanthine futalosine. Futalosine + H2O <=> Dehypoxanthine futalosine + Hypoxanthine (R08587, EC 3.2.2.26). Catalysed by futalosine hydrolase: CBW65_09890.
(5) Dehypoxanthine futalosine => Cyclic dehypoxanthine futalosine. Dehypoxanthine futalosine + S-Adenosyl-L-methionine <=> Cyclic dehypoxanthine futalosine + 5'-Deoxyadenosine + L-Methionine (R08588, EC 1.21.98.1). Catalysed by cyclic dehypoxanthinyl futalosine synthase: CBW65_19800.
(6) Cyclic dehypoxanthine futalosine => 1,4-Dihydroxy-6-naphthoate. Cyclic dehypoxanthine futalosine <=> 1,4-Dihydroxy-6-naphthoate + Glycerone (R08589, EC 4.1.99.29). Catalysed by 5,8-dihydroxy-2-naphthoate synthase: CBW65_09895.

## Further reactions
  1,4-Dihydroxy-2-naphthoyl-CoA => 1,4-Dihydroxy-2-naphthoate. 1,4-Dihydroxy-2-naphthoyl-CoA + H2O <=> 1,4-Dihydroxy-2-naphthoate + CoA (R07262, EC 3.1.2.28). Catalysed by 1,4-dihydroxy-2-naphthoyl-CoA hydrolase: CBW65_09840.
  1,4-Dihydroxy-2-naphthoate + all-trans-Polyprenyl diphosphate => Demethylmenaquinol. all-trans-Polyprenyl diphosphate + 1,4-Dihydroxy-2-naphthoate <=> Demethylmenaquinol + Diphosphate + CO2 (R10757, EC 2.5.1.74). Catalysed by 1,4-dihydroxy-2-naphthoate polyprenyltransferase: CBW65_12355.
  Demethylmenaquinol => Menaquinol. Demethylmenaquinol + S-Adenosyl-L-methionine <=> Menaquinol + S-Adenosyl-L-homocysteine (R09736, EC 2.1.1.163). Catalysed by demethylmenaquinone methyltransferase / 2-methoxy-6-polyprenyl-1,4-benzoquinol methylase: CBW65_19820.
  4-Hydroxybenzoate + all-trans-Polyprenyl diphosphate => 4-Hydroxy-3-polyprenylbenzoate. all-trans-Polyprenyl diphosphate + 4-Hydroxybenzoate <=> 4-Hydroxy-3-polyprenylbenzoate + Diphosphate (R05000, EC 2.5.1.39). Catalysed by 4-hydroxybenzoate polyprenyltransferase: CBW65_23005.
  4-Hydroxy-3-polyprenylbenzoate => 2-Polyprenylphenol. 2-Polyprenylphenol + CO2 <=> 4-Hydroxy-3-polyprenylbenzoate (R04985, EC 4.1.1.98). Catalysed by flavin prenyltransferase: CBW65_19815.
  2-Methoxy-6-all-trans-polyprenyl-1,4-benzoquinol => 5-Methoxy-2-methyl-3-(all-trans-polyprenyl)benzene-1,4-diol. S-Adenosyl-L-methionine + 2-Methoxy-6-all-trans-polyprenyl-1,4-benzoquinol <=> S-Adenosyl-L-homocysteine + 5-Methoxy-2-methyl-3-(all-trans-polyprenyl)benzene-1,4-diol (R09737, EC 2.1.1.201). Catalysed by demethylmenaquinone methyltransferase / 2-methoxy-6-polyprenyl-1,4-benzoquinol methylase: CBW65_19820.
  7,8-Dihydroneopterin => 6-(Hydroxymethyl)-7,8-dihydropterin. 7,8-Dihydroneopterin <=> Glycolaldehyde + 6-(Hydroxymethyl)-7,8-dihydropterin (R03504, EC 4.1.2.25). Catalysed by 7,8-dihydroneopterin aldolase/epimerase/oxygenase: CBW65_07900.
  6-(Hydroxymethyl)-7,8-dihydropterin => Dihydropteroate. 6-(Hydroxymethyl)-7,8-dihydropterin + 4-Aminobenzoate <=> Dihydropteroate + H2O (R03066, EC 2.5.1.15). Catalysed by dihydropteroate synthase: CBW65_07895.
  6-Hydroxymethyl-7,8-dihydropterin diphosphate => Dihydropteroate. 6-Hydroxymethyl-7,8-dihydropterin diphosphate + 4-Aminobenzoate <=> Diphosphate + Dihydropteroate (R03067, EC 2.5.1.15). Catalysed by dihydropteroate synthase: CBW65_07895.
  Dihydropteroate => Dihydrofolate. ATP + Dihydropteroate + L-Glutamate <=> ADP + Orthophosphate + Dihydrofolate (R02237, EC 6.3.2.12, 6.3.2.17). Catalysed by dihydrofolate synthase / folylpolyglutamate synthase: CBW65_21625.
  UDP-glucose => UDP-glucuronate. UDP-glucose + H2O + 2 NAD+ <=> UDP-glucuronate + 2 NADH + 2 H+ (R00286, EC 1.1.1.22). Catalysed by UDPglucose 6-dehydrogenase: CBW65_20350.
  Pimelate => Pimeloyl-CoA. ATP + Pimelate + CoA <=> AMP + Diphosphate + Pimeloyl-CoA (R03209, EC 6.2.1.14). Catalysed by 6-carboxyhexanoate--CoA ligase: CBW65_01040.
  Phosphoenolpyruvate => (2R)-O-Phospho-3-sulfolactate. (2R)-O-Phospho-3-sulfolactate <=> Sulfite + Phosphoenolpyruvate (R07476, EC 4.4.1.19). Catalysed by phosphosulfolactate synthase: CBW65_20240.
  3-Sulfopyruvate => Sulfoacetaldehyde. 3-Sulfopyruvate <=> Sulfoacetaldehyde + CO2 (R05774, EC 4.1.1.79). Catalysed by sulfopyruvate decarboxylase subunit alpha: CBW65_19625; sulfopyruvate decarboxylase subunit beta: CBW65_19620.
  3-Aminopropanal => beta-Alanine. 3-Aminopropanal + NAD+ + H2O <=> beta-Alanine + NADH + H+ (R00904, EC 1.2.1.3). Catalysed by aldehyde dehydrogenase (NAD+): CBW65_02735.
  8-Amino-7-(carboxyamino)nonanoate => Dethiobiotin. 8-Amino-7-(carboxyamino)nonanoate + ATP <=> Dethiobiotin + ADP + Orthophosphate (R12934, EC 6.3.3.3). Catalysed by dethiobiotin synthetase: CBW65_01025.
  D-Ribose 5-phosphate + D-Glyceraldehyde 3-phosphate + L-Glutamine => Pyridoxal phosphate. D-Ribose 5-phosphate + D-Glyceraldehyde 3-phosphate + L-Glutamine <=> Pyridoxal phosphate + L-Glutamate + 3 H2O + Orthophosphate (R10089, EC 4.3.3.6). Catalysed by pyridoxal 5'-phosphate synthase pdxS subunit: CBW65_07255; pyridoxal 5'-phosphate synthase pdxT subunit: CBW65_07260.
  Phylloquinone => Phylloquinol. Phylloquinone + NADH + H+ <=> Phylloquinol + NAD+ (R03816, EC 1.6.5.2). Catalysed by NAD(P)H dehydrogenase (quinone): CBW65_06530.
  Heme => Heme O. Heme + H2O + trans,trans-Farnesyl diphosphate <=> Heme O + Diphosphate (R07411, EC 2.5.1.141). Catalysed by heme o synthase: CBW65_11565.
  Heme O => Heme A. Heme O + H2O + 2 Acceptor <=> Heme A + 2 Reduced acceptor (R07412, EC 1.17.99.9). Catalysed by heme a synthase: CBW65_08835.
  GTP => 7,8-Dihydroneopterin 3'-triphosphate. GTP + H2O <=> 7,8-Dihydroneopterin 3'-triphosphate + Formate (R00424, EC 3.5.4.16). Catalysed by GTP cyclohydrolase IA: CBW65_20430.
  7,8-Dihydroneopterin 3'-triphosphate => 6-Pyruvoyltetrahydropterin. 7,8-Dihydroneopterin 3'-triphosphate <=> 6-Pyruvoyltetrahydropterin + Triphosphate (R04286, EC 4.2.3.12). Catalysed by 6-pyruvoyltetrahydropterin/6-carboxytetrahydropterin synthase: CBW65_12650.
  4-Methyl-5-(2-phosphooxyethyl)thiazole + 4-Amino-5-hydroxymethyl-2-methylpyrimidine diphosphate => Thiamin monophosphate. 4-Amino-5-hydroxymethyl-2-methylpyrimidine diphosphate + 4-Methyl-5-(2-phosphooxyethyl)thiazole <=> Diphosphate + Thiamin monophosphate (R03223, EC 2.5.1.3). Catalysed by thiamine-phosphate pyrophosphorylase: CBW65_20720.
  Menaquinone => Menaquinol. Menaquinone + H+ + NADH <=> Menaquinol + NAD+ (R02964, EC 1.6.5.2). Catalysed by NAD(P)H dehydrogenase (quinone): CBW65_06530.
  NAD+ => NADP+. ATP + NAD+ <=> ADP + NADP+ (R00104, EC 2.7.1.23). Catalysed by NAD+ kinase: CBW65_15360.
  Tetrahydrofolate <=> THF-L-glutamate. ATP + Tetrahydrofolate + L-Glutamate <=> ADP + Orthophosphate + THF-L-glutamate (R00942, EC 6.3.2.17). Catalysed by dihydrofolate synthase / folylpolyglutamate synthase: CBW65_21625.
  UDP-glucuronate <=> UDP-D-galacturonate (R01385, EC 5.1.3.6). Catalysed by UDP-glucuronate 4-epimerase: CBW65_09255.
  Thiamine => 5-(2-Hydroxyethyl)-4-methylthiazole + 4-Amino-5-hydroxymethyl-2-methylpyrimidine. Thiamine + H2O <=> 4-Amino-5-hydroxymethyl-2-methylpyrimidine + 5-(2-Hydroxyethyl)-4-methylthiazole + H+ (R02133, EC 3.5.99.2). Catalysed by thiaminase (transcriptional activator TenA): CBW65_01795, CBW65_12500.
  4-Amino-5-hydroxymethyl-2-methylpyrimidine => 4-Amino-2-methyl-5-(phosphooxymethyl)pyrimidine. ATP + 4-Amino-5-hydroxymethyl-2-methylpyrimidine <=> ADP + 4-Amino-2-methyl-5-(phosphooxymethyl)pyrimidine (R03471, EC 2.7.1.49). Catalysed by hydroxymethylpyrimidine/phosphomethylpyrimidine kinase: CBW65_10945.
  Enzyme N6-(dihydrolipoyl)lysine <=> Enzyme N6-(lipoyl)lysine. Enzyme N6-(dihydrolipoyl)lysine + NAD+ <=> Enzyme N6-(lipoyl)lysine + NADH + H+ (R07618, EC 1.8.1.4). Catalysed by dihydrolipoyl dehydrogenase: CBW65_09730, CBW65_21220.
  L-Methionine => S-Adenosyl-L-methionine. Orthophosphate + Diphosphate + S-Adenosyl-L-methionine <=> ATP + L-Methionine + H2O (R00177, EC 2.5.1.6). Catalysed by S-adenosylmethionine synthetase: CBW65_04780.
  Nicotinate => Nicotinate D-ribonucleotide. Nicotinate D-ribonucleotide + Diphosphate + ADP + Orthophosphate <=> Nicotinate + 5-Phospho-alpha-D-ribose 1-diphosphate + ATP + H2O + H+ (R01724, EC 6.3.4.21). Catalysed by nicotinate phosphoribosyltransferase: CBW65_06365.
  Cob(I)alamin => Cobamide coenzyme. ATP + Cob(I)alamin <=> Triphosphate + Cobamide coenzyme (R01492, EC 2.5.1.17). Catalysed by cob(I)alamin adenosyltransferase: CBW65_13920; cob(I)alamin adenosyltransferase: CBW65_11075.
  3-(4-Hydroxyphenyl)pyruvate => Homogentisate. 3-(4-Hydroxyphenyl)pyruvate + Oxygen <=> Homogentisate + CO2 (R02521, EC 1.13.11.27). Catalysed by 4-hydroxyphenylpyruvate dioxygenase: CBW65_03490, CBW65_03765, CBW65_11940.
  L-Cysteine => [Enzyme]-S-sulfanylcysteine. [Enzyme]-cysteine + L-Cysteine <=> [Enzyme]-S-sulfanylcysteine + L-Alanine (R07460, EC 2.8.1.7). Catalysed by cysteine desulfurase: CBW65_15125, CBW65_22320, CBW65_23060.
  Reduced FMN => Dimethylbenzimidazole. Reduced FMN + Oxygen <=> Dimethylbenzimidazole + D-Erythrose 4-phosphate + H2O (R09083, EC 1.13.11.79). Catalysed by 5,6-dimethylbenzimidazole synthase: CBW65_02925.
  THF-polyglutamate <=> THF-polyglutamate. ATP + THF-polyglutamate(n) + L-Glutamate <=> ADP + Orthophosphate + THF-polyglutamate(n+1) (R04241, EC 6.3.2.17). Catalysed by dihydrofolate synthase / folylpolyglutamate synthase: CBW65_21625.

## Other genes on the map
  CBW65_07905: 2-amino-4-hydroxy-6-hydroxymethyldihydropteridine diphosphokinase [K00950; EC 2.7.6.3]

## Modules complete in this genome
  Riboflavin biosynthesis, plants and bacteria, GTP => riboflavin/FMN/FAD (M00125)
  Adenine ribonucleotide biosynthesis, IMP => ADP,ATP (M00049)
  Pyrimidine ribonucleotide biosynthesis, UMP => UDP/UTP,CDP/CTP (M00052)
  C1-unit interconversion, prokaryotes (M00140)
  NAD biosynthesis, aspartate => quinolinate => NAD (M00115)
  Pantothenate biosynthesis, valine/L-aspartate => pantothenate (M00119)
  Coenzyme A biosynthesis, pantothenate => CoA (M00120)
  Biotin biosynthesis, pimeloyl-ACP/CoA => biotin (M00123)
  Biotin biosynthesis, BioW pathway, pimelate => pimeloyl-CoA => biotin (M00577)
  Siroheme biosynthesis, glutamyl-tRNA => siroheme (M00846)
  Lipoic acid biosynthesis, plants and bacteria, octanoyl-ACP => dihydrolipoyl-E2/H (M00881)
  Molybdenum cofactor biosynthesis, GTP => molybdenum cofactor (M00880)
  Heme biosynthesis, bacteria, glutamyl-tRNA => coproporphyrin III => heme (M00926)
  Pyridoxal phosphate biosynthesis, R5P + glyceraldehyde-3P + glutamine => pyridoxal-P (M00916)
